KBase model GCF_000014825.1: Sulfur metabolism
Organism: Rhodopseudomonas palustris BisA53
4 reactions and 4 genes.
The model file names no subsystems; reactions are grouped by the subsystem or pathway that their identifiers have in BiGG, VMH, KEGG or MetaCyc, so a group may be only a fragment of its pathway.

1. AMP,sulfite:thioredoxin-disulfide oxidoreductase(adenosine-5'-phosphosulfate-forming) (rxn05256_c0), EC 1.8.4.10
   APS + trdrd => AMP + H+ + Sulfite + trdox  (cytosol)
   Genes: RPE_RS08885
   KEGG R07176

2. hydrogen-sulfide:NADP+ oxidoreductase (rxn00623_c0), EC 1.8.1.2, 1.8.2.2
   3 H2O + 3 NADP + H2S <=> 3 NADPH + 3 H+ + Sulfite  (cytosol)
   Genes: RPE_RS08875 and RPE_RS06195
   KEGG R00858

3. adenosine 3',5'-bisphosphate,sulfite:oxidized-thioredoxin oxidoreductase (3'-phosphoadenosine-5'-phosphosulfate -forming) (rxn05239_c0), EC 1.8.4.8
   3-phosphoadenylylsulfate + trdrd => Adenosine 3-5-bisphosphate + H+ + Sulfite + trdox  (cytosol)
   Genes: RPE_RS08885
   KEGG R02021

4. FMNH2-dependent monooxygenase (methanesulfonate) (rxn08468_c0), EC 1.14.14.34
   O2 + FMNH2 + methanesulfonate => H2O + FMN + Formaldehyde + H+ + Sulfite  (cytosol)
   Genes: RPE_RS16000

Genes: RPE_RS08885, RPE_RS16000, RPE_RS08875, RPE_RS06195